Cardiolipin Biosynthesis CL(18:2(9Z,12Z)/22:6(4Z,7Z,10Z,13Z,16Z,19Z)/18:2(9Z,12Z)/22:6(4Z,7Z,10Z,13Z,16Z,19Z)) (SMP0071952, PW072968)

Organism: Mus musculus
Category: Metabolic

Description
Cardiolipin (CL) is an important component of the inner mitochondrial membrane where it constitutes about 20% of the total lipid composition. It is essential for the optimal function of numerous enzymes that are involved in mitochondrial energy metabolism (Wikipedia). Cardiolipin biosynthesis occurs mainly in the mitochondria, but there also exists an alternative synthesis route for CDP-diacylglycerol that takes place in the endoplasmic reticulum. This second route may supplement this pathway. All membrane-localized enzymes are coloured dark green in the image. First, dihydroxyacetone phosphate (or glycerone phosphate) from glycolysis is used by the cytosolic enzyme glycerol-3-phosphate dehydrogenase [NAD(+)] to synthesize sn-glycerol 3-phosphate. Second, the mitochondrial outer membrane enzyme glycerol-3-phosphate acyltransferase esterifies an acyl-group to the sn-1 position of sn-glycerol 3-phosphate to form 1-acyl-sn-glycerol 3-phosphate (lysophosphatidic acid or LPA). Third, the enzyme 1-acyl-sn-glycerol-3-phosphate acyltransferase converts LPA into phosphatidic acid (PA or 1,2-diacyl-sn-glycerol 3-phosphate) by esterifying an acyl-group to the sn-2 position of the glycerol backbone. PA is then transferred to the inner mitochondrial membrane to continue cardiolipin synthesis. Fourth, magnesium-dependent phosphatidate cytidylyltransferase catalyzes the conversion of PA into CDP-diacylglycerol. Fifth, CDP-diacylglycerol--glycerol-3-phosphate 3-phosphatidyltransferase synthesizes phosphatidylglycerophosphate (PGP). Sixth, phosphatidylglycerophosphatase and protein-tyrosine phosphatase dephosphorylates PGP to form phosphatidylglycerol (PG). Last, cardiolipin synthase catalyzes the synthesis of cardiolipin by transferring a phosphatidyl group from a second CDP-diacylglycerol to PG. It requires a divalent metal cation cofactor.

Reactions and transport
1. NADH + Dihydroxyacetone phosphate + Hydrogen Ion => NAD + Glycerol 3-phosphate; catalyst: Glycerol-3-phosphate dehydrogenase [NAD(+)], cytoplasmic (Gpd1)
2. Linoleoyl-CoA + Glycerol 3-phosphate => Coenzyme A + LPA(18:2(9Z,12Z)/0:0); catalyst: Glycerol-3-phosphate acyltransferase 1, mitochondrial (Gpam)
3. Docosahexaenoyl-CoA + LPA(18:2(9Z,12Z)/0:0) => Coenzyme A + PA(18:2(9Z,12Z)/22:6(4Z,7Z,10Z,13Z,16Z,19Z)); catalyst: 1-acyl-sn-glycerol-3-phosphate acyltransferase epsilon (Agpat5)
4. Transport: PA(18:2(9Z,12Z)/22:6(4Z,7Z,10Z,13Z,16Z,19Z)) [Mitochondrial Outer Membrane] => PA(18:2(9Z,12Z)/22:6(4Z,7Z,10Z,13Z,16Z,19Z)) [Mitochondrial Inner Membrane]
5. Cytidine triphosphate + PA(18:2(9Z,12Z)/22:6(4Z,7Z,10Z,13Z,16Z,19Z)) => CDP-DG(18:2(9Z,12Z)/22:6(4Z,7Z,10Z,13Z,16Z,19Z)) + Pyrophosphate; catalyst: Phosphatidate cytidylyltransferase 2 (Cds2); EC 2.7.7.41
6. CDP-DG(18:2(9Z,12Z)/22:6(4Z,7Z,10Z,13Z,16Z,19Z)) + Glycerol 3-phosphate => Cytidine monophosphate + PGP(18:2(9Z,12Z)/22:6(4Z,7Z,10Z,13Z,16Z,19Z)); catalyst: CDP-diacylglycerol--glycerol-3-phosphate 3-phosphatidyltransferase, mitochondrial (Pgs1); EC 2.7.8.5
7. Water + PGP(18:2(9Z,12Z)/22:6(4Z,7Z,10Z,13Z,16Z,19Z)) => PG(18:2(9Z,12Z)/22:6(4Z,7Z,10Z,13Z,16Z,19Z)) + Phosphate; catalyst: Phosphatidylglycerophosphatase and protein-tyrosine phosphatase 1 (Ptpmt1)
8. PG(18:2(9Z,12Z)/22:6(4Z,7Z,10Z,13Z,16Z,19Z)) + CDP-DG(18:2(9Z,12Z)/22:6(4Z,7Z,10Z,13Z,16Z,19Z)) => Cytidine monophosphate + CL(18:2(9Z,12Z)/22:6(4Z,7Z,10Z,13Z,16Z,19Z)/18:2(9Z,12Z)/22:6(4Z,7Z,10Z,13Z,16Z,19Z)); catalyst: Cardiolipin synthase (CMP-forming) (Crls1)

Linked pathways
Glycolysis via Dihydroxyacetone phosphate

Proteins
Glycerol-3-phosphate acyltransferase 1, mitochondrial (Gpam, Q61586); Phosphatidylglycerophosphatase and protein-tyrosine phosphatase 1 (Ptpmt1, Q66GT5); CDP-diacylglycerol--glycerol-3-phosphate 3-phosphatidyltransferase, mitochondrial (Pgs1, Q8BHF7); Phosphatidate cytidylyltransferase 2 (Cds2, Q99L43); 1-acyl-sn-glycerol-3-phosphate acyltransferase epsilon (Agpat5, Q9D1E8); Cardiolipin synthase (CMP-forming) (Crls1, Q80ZM8); Glycerol-3-phosphate dehydrogenase [NAD(+)], cytoplasmic (Gpd1, P13707)

Metabolites
CDP-DG(18:2(9Z,12Z)/22:6(4Z,7Z,10Z,13Z,16Z,19Z)); CL(18:2(9Z,12Z)/22:6(4Z,7Z,10Z,13Z,16Z,19Z)/18:2(9Z,12Z)/22:6(4Z,7Z,10Z,13Z,16Z,19Z)); Coenzyme A; Cytidine monophosphate; Cytidine triphosphate; Dihydroxyacetone phosphate; Docosahexaenoyl-CoA; Glycerol 3-phosphate; Hydrogen Ion; LPA(18:2(9Z,12Z)/0:0); Linoleoyl-CoA; NAD; NADH; PA(18:2(9Z,12Z)/22:6(4Z,7Z,10Z,13Z,16Z,19Z)); PG(18:2(9Z,12Z)/22:6(4Z,7Z,10Z,13Z,16Z,19Z)); PGP(18:2(9Z,12Z)/22:6(4Z,7Z,10Z,13Z,16Z,19Z)); Phosphate; Pyrophosphate; Water